filtered-Reactions.tbl (DriesClose/Validation-PaRMMoSaHN): sedoheptulose bisphosphate bypass
Organism: an organism or community that the file does not name
4 reactions and 2 genes.

1. D-fructose-1,6-bisphosphate D-glyceraldehyde-3-phosphate-lyase (glycerone-phosphate-forming) (rxn00786_c0), EC 4.1.2.13, 4.1.2.7
   D-fructose-1,6-bisphosphate <-> Glycerone-phosphate + Glyceraldehyde3-phosphate  (cytosol)
   Genes: NOEMGP_08645 or NOEMGP_14735

2. Sedoheptulose 1,7-bisphosphate D-glyceraldehyde-3-phosphate-lyase (rxn01334_c0), EC 4.1.2.13, 4.1.2.7
   Sedoheptulose 1,7-bisphosphate <-> Glycerone-phosphate + D-Erythrose4-phosphate  (cytosol)
   Genes: NOEMGP_08645 or NOEMGP_14735

3. D-Fructose 1-phosphate D-glyceraldehyde-3-phosphate-lyase (rxn01870_c0), EC 4.1.2.13, 4.1.2.7
   D-fructose-1-phosphate <-> Glycerone-phosphate + D-Glyceraldehyde  (cytosol)
   Genes: NOEMGP_08645 or NOEMGP_14735

4. beta-D-fructose-1,6-bisphosphate D-glyceraldehyde-3-phosphate-lyase (glycerone-phosphate-forming) (rxn15116_c0), EC 4.1.2.13, 4.1.2.7
   1,6-di-O-phosphonato-beta-D-fructofuranose <-> Glycerone-phosphate + Glyceraldehyde3-phosphate  (cytosol)
   Genes: NOEMGP_08645 or NOEMGP_14735